One subsystem of Pseudomonas_aeruginosa_PAO1_SEED_model (yw595/SEED), a genome-scale metabolic model of Pseudomonas aeruginosa PAO1: 3 reactions and 2 genes.

- H2O + NADP + Betaine aldehyde ⇌ NADPH + 2 H+ + BET in the cytosol. p-Cumic alcohol:NADP+ oxidoreductase (EC 1.2.1.8), encoded by peg.5370.
- H2O + NAD + Betaine aldehyde ⇌ NADH + 2 H+ + BET in the cytosol. p-cumic alcohol:NAD+ oxidoreductase (EC 1.2.1.8), encoded by peg.5370.
- H2O + Choline sulfate → Sulfate + H+ + Choline in the cytosol. Choline sulfate sulfohydrolase (EC 3.1.6.6), encoded by peg.31.

Subsystem: Choline and Betaine Uptake and Betaine Biosynthesis